1950664.0 (lanl/friendlyNets): Pantothenate and CoA biosynthesis
Organism: Bacteroidales bacterium UBA5918
8 reactions and 6 genes.
The model file names no subsystems; reactions are grouped by the subsystem or pathway that their identifiers have in BiGG, VMH, KEGG or MetaCyc, so a group may be only a fragment of its pathway.

1. ATP:pantothenate 4'-phosphotransferase (rxn12510_c0), EC 2.7.1.33
   PAN + ATP -> 4-phosphopantothenate + ADP + H+  (cytosol)
   Genes: MDA3821836.1

2. ATP:pantothenate 4'-phosphotransferase (rxn03047_c0), EC 2.7.1.33
   N-Pantothenoylcysteine + ATP -> (R)-4'-Phosphopantothenoyl-L-cysteine + ADP + H+  (cytosol)
   Genes: MDA3821836.1

3. ATP:pantothenate 4'-phosphotransferase (rxn02128_c0), EC 2.7.1.33, 2.7.1.34
   Pantetheine + ATP -> ADP + H+ + Phosphopantetheine  (cytosol)
   Genes: MDA3821836.1

4. 2,3-Dihydroxy-3-methylbutanoate:NADP+ oxidoreductase (isomerizing) (rxn02186_c0), EC 1.1.1.86
   ALCTT + NADPH + H+ <-> NADP + 2,3-Dihydroxy-isovalerate  (cytosol)
   Genes: MDA3824013.1

5. 2,3-Dihydroxy-3-methylbutanoate hydro-lyase (rxn00898_c0), EC 4.2.1.9
   2,3-Dihydroxy-isovalerate -> 3-Methyl-2-oxobutanoate + H2O  (cytosol)
   Genes: MDA3821355.1 or MDA3821848.1

6. 5,10-Methylenetetrahydrofolate:3-methyl-2-oxobutanoate hydroxymethyltransferase (rxn00912_c0), EC 2.1.2.11
   H2O + 3-Methyl-2-oxobutanoate + 5-10-Methylenetetrahydrofolate <-> 2-Dehydropantoate + Tetrahydrofolate  (cytosol)
   Genes: MDA3822024.1

7. [Acyl-carrier-protein] 4'-pantetheine-phosphohydrolase (rxn06022_c0), EC 3.1.4.14
   H2O + ACP -> Phosphopantetheine + apo-ACP + 2 H+  (cytosol)
   Genes: MDA3821927.1

8. CoA:apo-[acyl-carrier-protein] pantetheinephosphotransferase (rxn06023_c0), EC 2.7.8.-, 2.7.8.7
   CoA + apo-ACP -> Adenosine 3-5-bisphosphate + ACP  (cytosol)